Transport in Saccharomyces cerevisiae S288C (part 44 of 50)
Subsystem of modelSCE_COL (edkerk/pcSecYeastSpecies), a genome-scale metabolic model of Saccharomyces cerevisiae S288C. It holds 9744 reactions and 290 genes.
The model file names no subsystems; reactions are grouped by the subsystem or pathway that their identifiers have in BiGG, VMH, KEGG or MetaCyc, so a group may be only a fragment of its pathway.

reaction | equation | compartment | EC | gene rule | PMID
YHR204W_GLER_COPI_uncoating_and_fission_sec_Rer1p_Ret2p_Cop1p_Sec27p_Sec21p_Bet1p_complex: YHR204W M8 GNG G4 mature GLER COPI uncoating and fission Rer1p Ret2p Cop1p Sec27p Sec21p Bet1p | YHR204W_M8_GNG_G4_mature_COPI_G1 [cytoplasm] → YHR204W_mature [endoplasmic reticulum] | several | - | - | -
YIL004C_Post_translation_PSTA_sec_BIP_NEFS_complex | 4 H2O [cytoplasm] + 4 ATP [cytoplasm] + YIL004C_translocate_3 [cytoplasm] → 4 H+ [cytoplasm] + 4 phosphate [cytoplasm] + 4 ADP [cytoplasm] + YIL004C [endoplasmic reticulum] | several | - | - | -
YIL004C_ERADM_sec_Sbh1p_Sss1p_Ssh1p_Cdc48p_Ubx2p_Ufd1p_Npl4p_complex | 8 Ubiquitin_for_Transfer [cytoplasm] + YIL004C_misf_G5 [endoplasmic reticulum] → 8 Ubiquitin [cytoplasm] + YIL004C_misf_G6 [cytoplasm] | several | - | - | -
YIL004C_COPII_ERGL_sec_Sec13p_Sec31p_Sec16p_Sed4p_Sec5p_Sec17p_complex: YIL004C_COPII_common_ERGLA_Sec12p_Sar1p_Sec23p_Sec24p_Erv29p COPII formation | YIL004C_COP_coated [endoplasmic reticulum] → YIL004C_COP_coated [cytoplasm] | several | - | - | -
YIL004C_COPII_ERGL_sec_Ypt1p_Uso1p_bug1p_Bet3p_Bet5p_Trs20p_Trs23p_Trs31p_Trs33p_complex: YIL004C_COPII_common_ERGLA_Ypt1p_Uso1p_bug1p_Bet3p_Bet5p_Trs20p_Trs23p_Trs31p_Trs33p COPII fusion | H2O [cytoplasm] + GTP [cytoplasm] + YIL004C_COP_coated [cytoplasm] → H+ [cytoplasm] + phosphate [cytoplasm] + GDP [cytoplasm] + YIL004C [Golgi] | several | - | - | -
YIL004C_GLER_COPI_formation_sec_Arf1p_Gea1p_Gea2p_Rer1p_Erd2p_Cop1p_Sec26p_Sec27p_Sec21p_Ret2p_Sec28p_Ret3p_complex: YIL004C mature GLER COPI formation Arf1p Gea1p Gea2p Rer1p Erd2p Cop1p Sec26p Sec27p Sec21p Ret2p Sec28p Ret3p | 2 H2O [cytoplasm] + 2 GTP [cytoplasm] + YIL004C_mature [Golgi] → 2 H+ [cytoplasm] + 2 phosphate [cytoplasm] + 2 GDP [cytoplasm] + YIL004C_mature_COPI_G1 [cytoplasm] | several | - | - | -
YIL004C_GLER_COPI_uncoating_and_fission_sec_Rer1p_Ret2p_Cop1p_Sec27p_Sec21p_Bet1p_complex: YIL004C mature GLER COPI uncoating and fission Rer1p Ret2p Cop1p Sec27p Sec21p Bet1p | YIL004C_mature_COPI_G1 [cytoplasm] → YIL004C_mature [endoplasmic reticulum] | several | - | - | -
YIL004C_GLER3_Final_demand: YIL004C_mature_GLER3_final demand | YIL004C_mature [endoplasmic reticulum] → YIL004C_folding [endoplasmic reticulum membrane] | several | - | - | -
sec_Sec12p_Sar1p_Sec23p_Sec24p_Bet1p_Bos1p_complex_formation | YNR026C_folding [endoplasmic reticulum membrane] + YPL218W_folding [endoplasmic reticulum membrane] + YPR181C_folding [cytoplasm] + YIL109C_folding [cytoplasm] + YIL004C_folding [endoplasmic reticulum membrane] + YLR078C_folding [endoplasmic reticulum membrane] → sec_Sec12p_Sar1p_Sec23p_Sec24p_Bet1p_Bos1p_complex [endoplasmic reticulum membrane] | several | - | - | -
YIL016W_co_translation_TC_sec_SPC_complex: YIL016W Signal peptidase | H2O [cytoplasm] + YIL016W_translocate_3 [cytoplasm] → YIL016W [endoplasmic reticulum] + YIL016W_sp [endoplasmic reticulum] | several | - | - | -
YIL016W_export_sp_to_c: YIL016W_export sp to cytosol | YIL016W_sp [endoplasmic reticulum] → YIL016W_sp [cytoplasm] | several | - | - | -
YIL016W_ERADM_sec_Sbh1p_Sss1p_Ssh1p_Cdc48p_Ubx2p_Ufd1p_Npl4p_complex | 8 Ubiquitin_for_Transfer [cytoplasm] + YIL016W_misf_G5 [endoplasmic reticulum] → 8 Ubiquitin [cytoplasm] + YIL016W_misf_G6 [cytoplasm] | several | - | - | -
YIL016W_COPII_ERGL_sec_Sec13p_Sec31p_Sec16p_Sed4p_Sec5p_Sec17p_complex: YIL016W_COPII_common_ERGLA_Sec12p_Sar1p_Sec23p_Sec24p_Erv29p COPII formation | YIL016W_COP_coated [endoplasmic reticulum] → YIL016W_COP_coated [cytoplasm] | several | - | - | -
YIL016W_COPII_ERGL_sec_Ypt1p_Uso1p_bug1p_Bet3p_Bet5p_Trs20p_Trs23p_Trs31p_Trs33p_complex: YIL016W_COPII_common_ERGLA_Ypt1p_Uso1p_bug1p_Bet3p_Bet5p_Trs20p_Trs23p_Trs31p_Trs33p COPII fusion | H2O [cytoplasm] + GTP [cytoplasm] + YIL016W_COP_coated [cytoplasm] → H+ [cytoplasm] + phosphate [cytoplasm] + GDP [cytoplasm] + YIL016W [Golgi] | several | - | - | -
YIL016W_GLER_COPI_formation_sec_Arf1p_Gea1p_Gea2p_Rer1p_Erd2p_Cop1p_Sec26p_Sec27p_Sec21p_Ret2p_Sec28p_Ret3p_complex: YIL016W mature GLER COPI formation Arf1p Gea1p Gea2p Rer1p Erd2p Cop1p Sec26p Sec27p Sec21p Ret2p Sec28p Ret3p | 2 H2O [cytoplasm] + 2 GTP [cytoplasm] + YIL016W_mature [Golgi] → 2 H+ [cytoplasm] + 2 phosphate [cytoplasm] + 2 GDP [cytoplasm] + YIL016W_mature_COPI_G1 [cytoplasm] | several | - | - | -
YIL016W_GLER_COPI_uncoating_and_fission_sec_Rer1p_Ret2p_Cop1p_Sec27p_Sec21p_Bet1p_complex: YIL016W mature GLER COPI uncoating and fission Rer1p Ret2p Cop1p Sec27p Sec21p Bet1p | YIL016W_mature_COPI_G1 [cytoplasm] → YIL016W_mature [endoplasmic reticulum] | several | - | - | -
YIL016W_GLER3_Final_demand: YIL016W_mature_GLER3_final demand | YIL016W_mature [endoplasmic reticulum] → YIL016W_folding [endoplasmic reticulum membrane] | several | - | - | -
sec_Ssa1_Ydj1_Snl1_complex_formation | YAL005C_folding [cytoplasm] + YNL064C_folding [cytoplasm] + YIL016W_folding [endoplasmic reticulum membrane] → sec_Ssa1_Ydj1_Snl1_complex [endoplasmic reticulum membrane] | several | - | - | -
YIL030C_Post_translation_PSTA_sec_BIP_NEFS_complex | 33 H2O [cytoplasm] + 33 ATP [cytoplasm] + YIL030C_translocate_3 [cytoplasm] → 33 H+ [cytoplasm] + 33 phosphate [cytoplasm] + 33 ADP [cytoplasm] + YIL030C [endoplasmic reticulum] | several | - | - | -
YIL030C_ERADM_sec_Sbh1p_Sss1p_Ssh1p_Cdc48p_Ubx2p_Ufd1p_Npl4p_complex | 8 Ubiquitin_for_Transfer [cytoplasm] + YIL030C_misf_G5 [endoplasmic reticulum] → 8 Ubiquitin [cytoplasm] + YIL030C_misf_G6 [cytoplasm] | several | - | - | -
YIL030C_COPII_ERGL_sec_Sec13p_Sec31p_Sec16p_Sed4p_Sec5p_Sec17p_complex: YIL030C_COPII_common_ERGLA_Sec12p_Sar1p_Sec23p_Sec24p_Erv29p COPII formation | YIL030C_COP_coated [endoplasmic reticulum] → YIL030C_COP_coated [cytoplasm] | several | - | - | -
YIL030C_COPII_ERGL_sec_Ypt1p_Uso1p_bug1p_Bet3p_Bet5p_Trs20p_Trs23p_Trs31p_Trs33p_complex: YIL030C_COPII_common_ERGLA_Ypt1p_Uso1p_bug1p_Bet3p_Bet5p_Trs20p_Trs23p_Trs31p_Trs33p COPII fusion | H2O [cytoplasm] + GTP [cytoplasm] + YIL030C_COP_coated [cytoplasm] → H+ [cytoplasm] + phosphate [cytoplasm] + GDP [cytoplasm] + YIL030C [Golgi] | several | - | - | -
YIL030C_GLER_COPI_formation_sec_Arf1p_Gea1p_Gea2p_Rer1p_Erd2p_Cop1p_Sec26p_Sec27p_Sec21p_Ret2p_Sec28p_Ret3p_complex: YIL030C mature GLER COPI formation Arf1p Gea1p Gea2p Rer1p Erd2p Cop1p Sec26p Sec27p Sec21p Ret2p Sec28p Ret3p | 2 H2O [cytoplasm] + 2 GTP [cytoplasm] + YIL030C_mature [Golgi] → 2 H+ [cytoplasm] + 2 phosphate [cytoplasm] + 2 GDP [cytoplasm] + YIL030C_mature_COPI_G1 [cytoplasm] | several | - | - | -
YIL030C_GLER_COPI_uncoating_and_fission_sec_Rer1p_Ret2p_Cop1p_Sec27p_Sec21p_Bet1p_complex: YIL030C mature GLER COPI uncoating and fission Rer1p Ret2p Cop1p Sec27p Sec21p Bet1p | YIL030C_mature_COPI_G1 [cytoplasm] → YIL030C_mature [endoplasmic reticulum] | several | - | - | -
YIL030C_GLER3_Final_demand: YIL030C_mature_GLER3_final demand | YIL030C_mature [endoplasmic reticulum] → YIL030C_folding [endoplasmic reticulum membrane] | several | - | - | -
YIL039W_co_translation_TC_sec_SPC_complex: YIL039W Signal peptidase | H2O [cytoplasm] + YIL039W_translocate_3 [cytoplasm] → YIL039W [endoplasmic reticulum] + YIL039W_sp [endoplasmic reticulum] | several | - | - | -
YIL039W_export_sp_to_c: YIL039W_export sp to cytosol | YIL039W_sp [endoplasmic reticulum] → YIL039W_sp [cytoplasm] | several | - | - | -
YIL039W_ERADM_sec_Sbh1p_Sss1p_Ssh1p_Cdc48p_Ubx2p_Ufd1p_Npl4p_complex: YIL039W M9 ERADM sec Sbh1p Sss1p Ssh1p Cdc48p Ubx2p Ufd1p Npl4p complex | 8 Ubiquitin_for_Transfer [cytoplasm] + YIL039W_M9_misf_G5 [endoplasmic reticulum] → 8 Ubiquitin [cytoplasm] + YIL039W_M9_misf_G6 [cytoplasm] | several | - | - | -
YIL039W_ERAD7A_sec_Dsk2p_Rad23p_Png1p_Uba1p_complex: YIL039W M9 ERAD sec Dsk2p Rad23p Png1p Uba1p complex | YIL039W_M9_misf_G6 [cytoplasm] → 10 N-acetyl-alpha-D-glucosamine 1-phosphate [cytoplasm] + 35 D-mannose [endoplasmic reticulum] + YIL039W_misfolding [cytoplasm] | several | - | - | -
YIL039W_COPII_ERGL_sec_Sec13p_Sec31p_Sec16p_Sed4p_Sec5p_Sec17p_complex: YIL039W_M8_COPII_common_ERGLA_Sec12p_Sar1p_Sec23p_Sec24p_Erv29p COPII formation | YIL039W_M8_COP_coated [endoplasmic reticulum] → YIL039W_M8_COP_coated [cytoplasm] | several | - | - | -
YIL039W_COPII_ERGL_sec_Ypt1p_Uso1p_bug1p_Bet3p_Bet5p_Trs20p_Trs23p_Trs31p_Trs33p_complex: YIL039W_M8_COPII_common_ERGLA_Ypt1p_Uso1p_bug1p_Bet3p_Bet5p_Trs20p_Trs23p_Trs31p_Trs33p COPII fusion | H2O [cytoplasm] + GTP [cytoplasm] + YIL039W_M8_COP_coated [cytoplasm] → H+ [cytoplasm] + phosphate [cytoplasm] + GDP [cytoplasm] + YIL039W_M8 [Golgi] | several | - | - | -
YIL039W_GLER_COPI_formation_sec_Arf1p_Gea1p_Gea2p_Rer1p_Erd2p_Cop1p_Sec26p_Sec27p_Sec21p_Ret2p_Sec28p_Ret3p_complex: YIL039W M8 GNG G4 mature GLER COPI formation Arf1p Gea1p Gea2p Rer1p Erd2p Cop1p Sec26p Sec27p Sec21p Ret2p Sec28p Ret3p | 2 H2O [cytoplasm] + 2 GTP [cytoplasm] + YIL039W_M8_GNG_G4_mature [Golgi] → 2 H+ [cytoplasm] + 2 phosphate [cytoplasm] + 2 GDP [cytoplasm] + YIL039W_M8_GNG_G4_mature_COPI_G1 [cytoplasm] | several | - | - | -
YIL039W_GLER_COPI_uncoating_and_fission_sec_Rer1p_Ret2p_Cop1p_Sec27p_Sec21p_Bet1p_complex: YIL039W M8 GNG G4 mature GLER COPI uncoating and fission Rer1p Ret2p Cop1p Sec27p Sec21p Bet1p | YIL039W_M8_GNG_G4_mature_COPI_G1 [cytoplasm] → YIL039W_mature [endoplasmic reticulum] | several | - | - | -
YIL039W_GLER3_Final_demand: YIL039W_M8_GNG_G4_mature_GLER3_final demand | YIL039W_mature [endoplasmic reticulum] → YIL039W_folding [endoplasmic reticulum membrane] | several | - | - | -
YIL076W_Post_translation_PSTA_sec_BIP_NEFS_complex | 7 H2O [cytoplasm] + 7 ATP [cytoplasm] + YIL076W_translocate_3 [cytoplasm] → 7 H+ [cytoplasm] + 7 phosphate [cytoplasm] + 7 ADP [cytoplasm] + YIL076W [endoplasmic reticulum] | several | - | - | -
YIL076W_ERADL_sec_Sbh1p_Sss1p_Ssh1p_Cdc48p_Ubx2p_Ufd1p_Npl4p_complex: YIL076W_Survaliancecplx formation of misfoled protein_Yos9p_Hrd1p_Hrd3p | 8 Ubiquitin_for_Transfer [cytoplasm] + YIL076W_misf_G5 [endoplasmic reticulum] → 8 Ubiquitin [cytoplasm] + YIL076W_misf_G6 [cytoplasm] | several | - | - | -
YIL076W_COPII_ERGL_sec_Sec13p_Sec31p_Sec16p_Sed4p_Sec5p_Sec17p_complex: YIL076W_COPII_common_ERGLA_Sec12p_Sar1p_Sec23p_Sec24p_Erv29p COPII formation | YIL076W_COP_coated [endoplasmic reticulum] → YIL076W_COP_coated [cytoplasm] | several | - | - | -
YIL076W_COPII_ERGL_sec_Ypt1p_Uso1p_bug1p_Bet3p_Bet5p_Trs20p_Trs23p_Trs31p_Trs33p_complex: YIL076W_COPII_common_ERGLA_Ypt1p_Uso1p_bug1p_Bet3p_Bet5p_Trs20p_Trs23p_Trs31p_Trs33p COPII fusion | H2O [cytoplasm] + GTP [cytoplasm] + YIL076W_COP_coated [cytoplasm] → H+ [cytoplasm] + phosphate [cytoplasm] + GDP [cytoplasm] + YIL076W [Golgi] | several | - | - | -
YIR022W_co_translation_TC_sec_SPC_complex: YIR022W Signal peptidase | H2O [cytoplasm] + YIR022W_translocate_3 [cytoplasm] → YIR022W [endoplasmic reticulum] + YIR022W_sp [endoplasmic reticulum] | several | - | - | -
YIR022W_export_sp_to_c: YIR022W_export sp to cytosol | YIR022W_sp [endoplasmic reticulum] → YIR022W_sp [cytoplasm] | several | - | - | -
YIR022W_ERADM_sec_Sbh1p_Sss1p_Ssh1p_Cdc48p_Ubx2p_Ufd1p_Npl4p_complex: YIR022W M9 ERADM sec Sbh1p Sss1p Ssh1p Cdc48p Ubx2p Ufd1p Npl4p complex | 8 Ubiquitin_for_Transfer [cytoplasm] + YIR022W_M9_misf_G5 [endoplasmic reticulum] → 8 Ubiquitin [cytoplasm] + YIR022W_M9_misf_G6 [cytoplasm] | several | - | - | -
YIR022W_ERAD7A_sec_Dsk2p_Rad23p_Png1p_Uba1p_complex: YIR022W M9 ERAD sec Dsk2p Rad23p Png1p Uba1p complex | YIR022W_M9_misf_G6 [cytoplasm] → 2 N-acetyl-alpha-D-glucosamine 1-phosphate [cytoplasm] + 7 D-mannose [endoplasmic reticulum] + YIR022W_misfolding [cytoplasm] | several | - | - | -
YIR022W_COPII_ERGL_sec_Sec13p_Sec31p_Sec16p_Sed4p_Sec5p_Sec17p_complex: YIR022W_M8_COPII_common_ERGLA_Sec12p_Sar1p_Sec23p_Sec24p_Erv29p COPII formation | YIR022W_M8_COP_coated [endoplasmic reticulum] → YIR022W_M8_COP_coated [cytoplasm] | several | - | - | -
YIR022W_COPII_ERGL_sec_Ypt1p_Uso1p_bug1p_Bet3p_Bet5p_Trs20p_Trs23p_Trs31p_Trs33p_complex: YIR022W_M8_COPII_common_ERGLA_Ypt1p_Uso1p_bug1p_Bet3p_Bet5p_Trs20p_Trs23p_Trs31p_Trs33p COPII fusion | H2O [cytoplasm] + GTP [cytoplasm] + YIR022W_M8_COP_coated [cytoplasm] → H+ [cytoplasm] + phosphate [cytoplasm] + GDP [cytoplasm] + YIR022W_M8 [Golgi] | several | - | - | -
YIR022W_GLER_COPI_formation_sec_Arf1p_Gea1p_Gea2p_Rer1p_Erd2p_Cop1p_Sec26p_Sec27p_Sec21p_Ret2p_Sec28p_Ret3p_complex: YIR022W M8 GNG G4 mature GLER COPI formation Arf1p Gea1p Gea2p Rer1p Erd2p Cop1p Sec26p Sec27p Sec21p Ret2p Sec28p Ret3p | 2 H2O [cytoplasm] + 2 GTP [cytoplasm] + YIR022W_M8_GNG_G4_mature [Golgi] → 2 H+ [cytoplasm] + 2 phosphate [cytoplasm] + 2 GDP [cytoplasm] + YIR022W_M8_GNG_G4_mature_COPI_G1 [cytoplasm] | several | - | - | -
YIR022W_GLER_COPI_uncoating_and_fission_sec_Rer1p_Ret2p_Cop1p_Sec27p_Sec21p_Bet1p_complex: YIR022W M8 GNG G4 mature GLER COPI uncoating and fission Rer1p Ret2p Cop1p Sec27p Sec21p Bet1p | YIR022W_M8_GNG_G4_mature_COPI_G1 [cytoplasm] → YIR022W_mature [endoplasmic reticulum] | several | - | - | -
YIR022W_GLER3_Final_demand: YIR022W_M8_GNG_G4_mature_GLER3_final demand | YIR022W_mature [endoplasmic reticulum] → YIR022W_folding [endoplasmic reticulum membrane] | several | - | - | -
YJL002C_co_translation_TC_sec_SPC_complex: YJL002C Signal peptidase | H2O [cytoplasm] + YJL002C_translocate_3 [cytoplasm] → YJL002C [endoplasmic reticulum] + YJL002C_sp [endoplasmic reticulum] | several | - | - | -
YJL002C_export_sp_to_c: YJL002C_export sp to cytosol | YJL002C_sp [endoplasmic reticulum] → YJL002C_sp [cytoplasm] | several | - | - | -
YJL002C_ERADM_sec_Sbh1p_Sss1p_Ssh1p_Cdc48p_Ubx2p_Ufd1p_Npl4p_complex: YJL002C M9 ERADM sec Sbh1p Sss1p Ssh1p Cdc48p Ubx2p Ufd1p Npl4p complex | 8 Ubiquitin_for_Transfer [cytoplasm] + YJL002C_M9_misf_G5 [endoplasmic reticulum] → 8 Ubiquitin [cytoplasm] + YJL002C_M9_misf_G6 [cytoplasm] | several | - | - | -
YJL002C_ERAD7A_sec_Dsk2p_Rad23p_Png1p_Uba1p_complex: YJL002C M9 ERAD sec Dsk2p Rad23p Png1p Uba1p complex | YJL002C_M9_misf_G6 [cytoplasm] → 10 N-acetyl-alpha-D-glucosamine 1-phosphate [cytoplasm] + 35 D-mannose [endoplasmic reticulum] + YJL002C_misfolding [cytoplasm] | several | - | - | -
YJL002C_COPII_ERGL_sec_Sec13p_Sec31p_Sec16p_Sed4p_Sec5p_Sec17p_complex: YJL002C_M8_COPII_common_ERGLA_Sec12p_Sar1p_Sec23p_Sec24p_Erv29p COPII formation | YJL002C_M8_COP_coated [endoplasmic reticulum] → YJL002C_M8_COP_coated [cytoplasm] | several | - | - | -
YJL002C_COPII_ERGL_sec_Ypt1p_Uso1p_bug1p_Bet3p_Bet5p_Trs20p_Trs23p_Trs31p_Trs33p_complex: YJL002C_M8_COPII_common_ERGLA_Ypt1p_Uso1p_bug1p_Bet3p_Bet5p_Trs20p_Trs23p_Trs31p_Trs33p COPII fusion | H2O [cytoplasm] + GTP [cytoplasm] + YJL002C_M8_COP_coated [cytoplasm] → H+ [cytoplasm] + phosphate [cytoplasm] + GDP [cytoplasm] + YJL002C_M8 [Golgi] | several | - | - | -
YJL002C_GLER_COPI_formation_sec_Arf1p_Gea1p_Gea2p_Rer1p_Erd2p_Cop1p_Sec26p_Sec27p_Sec21p_Ret2p_Sec28p_Ret3p_complex: YJL002C M8 GNG G4 mature GLER COPI formation Arf1p Gea1p Gea2p Rer1p Erd2p Cop1p Sec26p Sec27p Sec21p Ret2p Sec28p Ret3p | 2 H2O [cytoplasm] + 2 GTP [cytoplasm] + YJL002C_M8_GNG_G4_mature [Golgi] → 2 H+ [cytoplasm] + 2 phosphate [cytoplasm] + 2 GDP [cytoplasm] + YJL002C_M8_GNG_G4_mature_COPI_G1 [cytoplasm] | several | - | - | -
YJL002C_GLER_COPI_uncoating_and_fission_sec_Rer1p_Ret2p_Cop1p_Sec27p_Sec21p_Bet1p_complex: YJL002C M8 GNG G4 mature GLER COPI uncoating and fission Rer1p Ret2p Cop1p Sec27p Sec21p Bet1p | YJL002C_M8_GNG_G4_mature_COPI_G1 [cytoplasm] → YJL002C_mature [endoplasmic reticulum] | several | - | - | -
YJL002C_GLER3_Final_demand: YJL002C_M8_GNG_G4_mature_GLER3_final demand | YJL002C_mature [endoplasmic reticulum] → YJL002C_folding [endoplasmic reticulum membrane] | several | - | - | -
YJL034W_co_translation_TC_sec_SPC_complex: YJL034W Signal peptidase | H2O [cytoplasm] + YJL034W_translocate_3 [cytoplasm] → YJL034W [endoplasmic reticulum] + YJL034W_sp [endoplasmic reticulum] | several | - | - | -
YJL034W_export_sp_to_c: YJL034W_export sp to cytosol | YJL034W_sp [endoplasmic reticulum] → YJL034W_sp [cytoplasm] | several | - | - | -
YJL034W_ERADL_sec_Sbh1p_Sss1p_Ssh1p_Cdc48p_Ubx2p_Ufd1p_Npl4p_complex: YJL034W_Survaliancecplx formation of misfoled protein_Yos9p_Hrd1p_Hrd3p | 8 Ubiquitin_for_Transfer [cytoplasm] + YJL034W_misf_G5 [endoplasmic reticulum] → 8 Ubiquitin [cytoplasm] + YJL034W_misf_G6 [cytoplasm] | several | - | - | -
YJL034W_COPII_ERGL_sec_Sec13p_Sec31p_Sec16p_Sed4p_Sec5p_Sec17p_complex: YJL034W_COPII_common_ERGLA_Sec12p_Sar1p_Sec23p_Sec24p_Erv29p COPII formation | YJL034W_COP_coated [endoplasmic reticulum] → YJL034W_COP_coated [cytoplasm] | several | - | - | -
YJL034W_COPII_ERGL_sec_Ypt1p_Uso1p_bug1p_Bet3p_Bet5p_Trs20p_Trs23p_Trs31p_Trs33p_complex: YJL034W_COPII_common_ERGLA_Ypt1p_Uso1p_bug1p_Bet3p_Bet5p_Trs20p_Trs23p_Trs31p_Trs33p COPII fusion | H2O [cytoplasm] + GTP [cytoplasm] + YJL034W_COP_coated [cytoplasm] → H+ [cytoplasm] + phosphate [cytoplasm] + GDP [cytoplasm] + YJL034W [Golgi] | several | - | - | -
YJL034W_GLER_COPI_formation_sec_Arf1p_Gea1p_Gea2p_Rer1p_Erd2p_Cop1p_Sec26p_Sec27p_Sec21p_Ret2p_Sec28p_Ret3p_complex: YJL034W mature GLER COPI formation Arf1p Gea1p Gea2p Rer1p Erd2p Cop1p Sec26p Sec27p Sec21p Ret2p Sec28p Ret3p | 2 H2O [cytoplasm] + 2 GTP [cytoplasm] + YJL034W_mature [Golgi] → 2 H+ [cytoplasm] + 2 phosphate [cytoplasm] + 2 GDP [cytoplasm] + YJL034W_mature_COPI_G1 [cytoplasm] | several | - | - | -
YJL034W_GLER_COPI_uncoating_and_fission_sec_Rer1p_Ret2p_Cop1p_Sec27p_Sec21p_Bet1p_complex: YJL034W mature GLER COPI uncoating and fission Rer1p Ret2p Cop1p Sec27p Sec21p Bet1p | YJL034W_mature_COPI_G1 [cytoplasm] → YJL034W_mature [endoplasmic reticulum] | several | - | - | -
YJL183W_co_translation_TC_sec_SPC_complex: YJL183W Signal peptidase | H2O [cytoplasm] + YJL183W_translocate_3 [cytoplasm] → YJL183W [endoplasmic reticulum] + YJL183W_sp [endoplasmic reticulum] | several | - | - | -
YJL183W_export_sp_to_c: YJL183W_export sp to cytosol | YJL183W_sp [endoplasmic reticulum] → YJL183W_sp [cytoplasm] | several | - | - | -
YJL183W_ERADL_sec_Sbh1p_Sss1p_Ssh1p_Cdc48p_Ubx2p_Ufd1p_Npl4p_complex: YJL183W_Survaliancecplx formation of misfoled protein_Yos9p_Hrd1p_Hrd3p | 8 Ubiquitin_for_Transfer [cytoplasm] + YJL183W_misf_G5 [endoplasmic reticulum] → 8 Ubiquitin [cytoplasm] + YJL183W_misf_G6 [cytoplasm] | several | - | - | -
YJL183W_COPII_ERGL_sec_Sec13p_Sec31p_Sec16p_Sed4p_Sec5p_Sec17p_complex: YJL183W_COPII_common_ERGLA_Sec12p_Sar1p_Sec23p_Sec24p_Erv29p COPII formation | YJL183W_COP_coated [endoplasmic reticulum] → YJL183W_COP_coated [cytoplasm] | several | - | - | -
YJL183W_COPII_ERGL_sec_Ypt1p_Uso1p_bug1p_Bet3p_Bet5p_Trs20p_Trs23p_Trs31p_Trs33p_complex: YJL183W_COPII_common_ERGLA_Ypt1p_Uso1p_bug1p_Bet3p_Bet5p_Trs20p_Trs23p_Trs31p_Trs33p COPII fusion | H2O [cytoplasm] + GTP [cytoplasm] + YJL183W_COP_coated [cytoplasm] → H+ [cytoplasm] + phosphate [cytoplasm] + GDP [cytoplasm] + YJL183W [Golgi] | several | - | - | -
YJL186W_co_translation_TC_sec_SPC_complex: YJL186W Signal peptidase | H2O [cytoplasm] + YJL186W_translocate_3 [cytoplasm] → YJL186W [endoplasmic reticulum] + YJL186W_sp [endoplasmic reticulum] | several | - | - | -
YJL186W_export_sp_to_c: YJL186W_export sp to cytosol | YJL186W_sp [endoplasmic reticulum] → YJL186W_sp [cytoplasm] | several | - | - | -
YJL186W_ERADL_sec_Sbh1p_Sss1p_Ssh1p_Cdc48p_Ubx2p_Ufd1p_Npl4p_complex: YJL186W_M9_Survaliancecplx formation of misfoled protein_Yos9p_Hrd1p_Hrd3p | 8 Ubiquitin_for_Transfer [cytoplasm] + YJL186W_M9_misf_G5 [endoplasmic reticulum] → 8 Ubiquitin [cytoplasm] + YJL186W_M9_misf_G6 [cytoplasm] | several | - | - | -
YJL186W_ERAD7A_sec_Dsk2p_Rad23p_Png1p_Uba1p_complex: YJL186W M9 ERAD sec Dsk2p Rad23p Png1p Uba1p complex | YJL186W_M9_misf_G6 [cytoplasm] → 8 N-acetyl-alpha-D-glucosamine 1-phosphate [cytoplasm] + 28 D-mannose [endoplasmic reticulum] + YJL186W_misfolding [cytoplasm] | several | - | - | -
YJL186W_COPII_ERGL_sec_Sec13p_Sec31p_Sec16p_Sed4p_Sec5p_Sec17p_complex: YJL186W_M8_COPII_common_ERGLA_Sec12p_Sar1p_Sec23p_Sec24p_Erv29p COPII formation | YJL186W_M8_COP_coated [endoplasmic reticulum] → YJL186W_M8_COP_coated [cytoplasm] | several | - | - | -
YJL186W_COPII_ERGL_sec_Ypt1p_Uso1p_bug1p_Bet3p_Bet5p_Trs20p_Trs23p_Trs31p_Trs33p_complex: YJL186W_M8_COPII_common_ERGLA_Ypt1p_Uso1p_bug1p_Bet3p_Bet5p_Trs20p_Trs23p_Trs31p_Trs33p COPII fusion | H2O [cytoplasm] + GTP [cytoplasm] + YJL186W_M8_COP_coated [cytoplasm] → H+ [cytoplasm] + phosphate [cytoplasm] + GDP [cytoplasm] + YJL186W_M8 [Golgi] | several | - | - | -
YJR010C_A_co_translation_TC_sec_SPC_complex: YJR010C_A Signal peptidase | H2O [cytoplasm] + YJR010C_A_translocate_3 [cytoplasm] → YJR010C_A [endoplasmic reticulum] + YJR010C_A_sp [endoplasmic reticulum] | several | - | - | -
YJR010C_A_export_sp_to_c: YJR010C_A_export sp to cytosol | YJR010C_A_sp [endoplasmic reticulum] → YJR010C_A_sp [cytoplasm] | several | - | - | -
YJR010C_A_ERADM_sec_Sbh1p_Sss1p_Ssh1p_Cdc48p_Ubx2p_Ufd1p_Npl4p_complex | 8 Ubiquitin_for_Transfer [cytoplasm] + YJR010C_A_misf_G5 [endoplasmic reticulum] → 8 Ubiquitin [cytoplasm] + YJR010C_A_misf_G6 [cytoplasm] | several | - | - | -
YJR010C_A_COPII_ERGL_sec_Sec13p_Sec31p_Sec16p_Sed4p_Sec5p_Sec17p_complex: YJR010C_A_COPII_common_ERGLA_Sec12p_Sar1p_Sec23p_Sec24p_Erv29p COPII formation | YJR010C_A_COP_coated [endoplasmic reticulum] → YJR010C_A_COP_coated [cytoplasm] | several | - | - | -
YJR010C_A_COPII_ERGL_sec_Ypt1p_Uso1p_bug1p_Bet3p_Bet5p_Trs20p_Trs23p_Trs31p_Trs33p_complex: YJR010C_A_COPII_common_ERGLA_Ypt1p_Uso1p_bug1p_Bet3p_Bet5p_Trs20p_Trs23p_Trs31p_Trs33p COPII fusion | H2O [cytoplasm] + GTP [cytoplasm] + YJR010C_A_COP_coated [cytoplasm] → H+ [cytoplasm] + phosphate [cytoplasm] + GDP [cytoplasm] + YJR010C_A [Golgi] | several | - | - | -
YJR010C_A_GLER_COPI_formation_sec_Arf1p_Gea1p_Gea2p_Rer1p_Erd2p_Cop1p_Sec26p_Sec27p_Sec21p_Ret2p_Sec28p_Ret3p_complex: YJR010C A mature GLER COPI formation Arf1p Gea1p Gea2p Rer1p Erd2p Cop1p Sec26p Sec27p Sec21p Ret2p Sec28p Ret3p | 2 H2O [cytoplasm] + 2 GTP [cytoplasm] + YJR010C_A_mature [Golgi] → 2 H+ [cytoplasm] + 2 phosphate [cytoplasm] + 2 GDP [cytoplasm] + YJR010C_A_mature_COPI_G1 [cytoplasm] | several | - | - | -
YJR010C_A_GLER_COPI_uncoating_and_fission_sec_Rer1p_Ret2p_Cop1p_Sec27p_Sec21p_Bet1p_complex: YJR010C A mature GLER COPI uncoating and fission Rer1p Ret2p Cop1p Sec27p Sec21p Bet1p | YJR010C_A_mature_COPI_G1 [cytoplasm] → YJR010C_A_mature [endoplasmic reticulum] | several | - | - | -
YJR010C_A_GLER3_Final_demand: YJR010C_A_mature_GLER3_final demand | YJR010C_A_mature [endoplasmic reticulum] → YJR010C_A_folding [endoplasmic reticulum membrane] | several | - | - | -
YJR075W_co_translation_TC_sec_SPC_complex: YJR075W Signal peptidase | H2O [cytoplasm] + YJR075W_translocate_3 [cytoplasm] → YJR075W [endoplasmic reticulum] + YJR075W_sp [endoplasmic reticulum] | several | - | - | -
YJR075W_export_sp_to_c: YJR075W_export sp to cytosol | YJR075W_sp [endoplasmic reticulum] → YJR075W_sp [cytoplasm] | several | - | - | -
YJR075W_ERADL_sec_Sbh1p_Sss1p_Ssh1p_Cdc48p_Ubx2p_Ufd1p_Npl4p_complex: YJR075W_M9_Survaliancecplx formation of misfoled protein_Yos9p_Hrd1p_Hrd3p | 8 Ubiquitin_for_Transfer [cytoplasm] + YJR075W_M9_misf_G5 [endoplasmic reticulum] → 8 Ubiquitin [cytoplasm] + YJR075W_M9_misf_G6 [cytoplasm] | several | - | - | -
YJR075W_ERAD7A_sec_Dsk2p_Rad23p_Png1p_Uba1p_complex: YJR075W M9 ERAD sec Dsk2p Rad23p Png1p Uba1p complex | YJR075W_M9_misf_G6 [cytoplasm] → 2 N-acetyl-alpha-D-glucosamine 1-phosphate [cytoplasm] + 7 D-mannose [endoplasmic reticulum] + YJR075W_misfolding [cytoplasm] | several | - | - | -
YJR075W_COPII_ERGL_sec_Sec13p_Sec31p_Sec16p_Sed4p_Sec5p_Sec17p_complex: YJR075W_M8_COPII_common_ERGLA_Sec12p_Sar1p_Sec23p_Sec24p_Erv29p COPII formation | YJR075W_M8_COP_coated [endoplasmic reticulum] → YJR075W_M8_COP_coated [cytoplasm] | several | - | - | -
YJR075W_COPII_ERGL_sec_Ypt1p_Uso1p_bug1p_Bet3p_Bet5p_Trs20p_Trs23p_Trs31p_Trs33p_complex: YJR075W_M8_COPII_common_ERGLA_Ypt1p_Uso1p_bug1p_Bet3p_Bet5p_Trs20p_Trs23p_Trs31p_Trs33p COPII fusion | H2O [cytoplasm] + GTP [cytoplasm] + YJR075W_M8_COP_coated [cytoplasm] → H+ [cytoplasm] + phosphate [cytoplasm] + GDP [cytoplasm] + YJR075W_M8 [Golgi] | several | - | - | -
YKL073W_co_translation_TC_sec_SPC_complex: YKL073W Signal peptidase | H2O [cytoplasm] + YKL073W_translocate_3 [cytoplasm] → YKL073W [endoplasmic reticulum] + YKL073W_sp [endoplasmic reticulum] | several | - | - | -
YKL073W_export_sp_to_c: YKL073W_export sp to cytosol | YKL073W_sp [endoplasmic reticulum] → YKL073W_sp [cytoplasm] | several | - | - | -
YKL073W_ERADL_sec_Sbh1p_Sss1p_Ssh1p_Cdc48p_Ubx2p_Ufd1p_Npl4p_complex: YKL073W_M9_Survaliancecplx formation of misfoled protein_Yos9p_Hrd1p_Hrd3p | 8 Ubiquitin_for_Transfer [cytoplasm] + YKL073W_M9_misf_G5 [endoplasmic reticulum] → 8 Ubiquitin [cytoplasm] + YKL073W_M9_misf_G6 [cytoplasm] | several | - | - | -
YKL073W_ERAD7A_sec_Dsk2p_Rad23p_Png1p_Uba1p_complex: YKL073W M9 ERAD sec Dsk2p Rad23p Png1p Uba1p complex | YKL073W_M9_misf_G6 [cytoplasm] → 14 N-acetyl-alpha-D-glucosamine 1-phosphate [cytoplasm] + 49 D-mannose [endoplasmic reticulum] + YKL073W_misfolding [cytoplasm] | several | - | - | -
YKL073W_COPII_ERGL_sec_Sec13p_Sec31p_Sec16p_Sed4p_Sec5p_Sec17p_complex: YKL073W_M8_COPII_common_ERGLA_Sec12p_Sar1p_Sec23p_Sec24p_Erv29p COPII formation | YKL073W_M8_COP_coated [endoplasmic reticulum] → YKL073W_M8_COP_coated [cytoplasm] | several | - | - | -
YKL073W_COPII_ERGL_sec_Ypt1p_Uso1p_bug1p_Bet3p_Bet5p_Trs20p_Trs23p_Trs31p_Trs33p_complex: YKL073W_M8_COPII_common_ERGLA_Ypt1p_Uso1p_bug1p_Bet3p_Bet5p_Trs20p_Trs23p_Trs31p_Trs33p COPII fusion | H2O [cytoplasm] + GTP [cytoplasm] + YKL073W_M8_COP_coated [cytoplasm] → H+ [cytoplasm] + phosphate [cytoplasm] + GDP [cytoplasm] + YKL073W_M8 [Golgi] | several | - | - | -
YKL073W_GLER_COPI_formation_sec_Arf1p_Gea1p_Gea2p_Rer1p_Erd2p_Cop1p_Sec26p_Sec27p_Sec21p_Ret2p_Sec28p_Ret3p_complex: YKL073W M8 GNG G4 mature GLER COPI formation Arf1p Gea1p Gea2p Rer1p Erd2p Cop1p Sec26p Sec27p Sec21p Ret2p Sec28p Ret3p | 2 H2O [cytoplasm] + 2 GTP [cytoplasm] + YKL073W_M8_GNG_G4_mature [Golgi] → 2 H+ [cytoplasm] + 2 phosphate [cytoplasm] + 2 GDP [cytoplasm] + YKL073W_M8_GNG_G4_mature_COPI_G1 [cytoplasm] | several | - | - | -
YKL073W_GLER_COPI_uncoating_and_fission_sec_Rer1p_Ret2p_Cop1p_Sec27p_Sec21p_Bet1p_complex: YKL073W M8 GNG G4 mature GLER COPI uncoating and fission Rer1p Ret2p Cop1p Sec27p Sec21p Bet1p | YKL073W_M8_GNG_G4_mature_COPI_G1 [cytoplasm] → YKL073W_mature [endoplasmic reticulum] | several | - | - | -
YKL122C_importing_n: Importing YKL122C into n | YKL122C_peptide [cytoplasm] → YKL122C_peptide [nucleus] | several | - | - | -
YKL122C_subunit_export_n: export YKL122C subunit from n | YKL122C_subunit [nucleus] → YKL122C_subunit [cytoplasm] | several | - | - | -
YKL135C_Post_translation_PSTA_sec_BIP_NEFS_complex | 18 H2O [cytoplasm] + 18 ATP [cytoplasm] + YKL135C_translocate_3 [cytoplasm] → 18 H+ [cytoplasm] + 18 phosphate [cytoplasm] + 18 ADP [cytoplasm] + YKL135C [endoplasmic reticulum] | several | - | - | -
YKL135C_ERADL_sec_Sbh1p_Sss1p_Ssh1p_Cdc48p_Ubx2p_Ufd1p_Npl4p_complex: YKL135C_Survaliancecplx formation of misfoled protein_Yos9p_Hrd1p_Hrd3p | 8 Ubiquitin_for_Transfer [cytoplasm] + YKL135C_misf_G5 [endoplasmic reticulum] → 8 Ubiquitin [cytoplasm] + YKL135C_misf_G6 [cytoplasm] | several | - | - | -
YKL135C_COPII_ERGL_sec_Sec13p_Sec31p_Sec16p_Sed4p_Sec5p_Sec17p_complex: YKL135C_COPII_common_ERGLA_Sec12p_Sar1p_Sec23p_Sec24p_Erv29p COPII formation | YKL135C_COP_coated [endoplasmic reticulum] → YKL135C_COP_coated [cytoplasm] | several | - | - | -
YKL135C_COPII_ERGL_sec_Ypt1p_Uso1p_bug1p_Bet3p_Bet5p_Trs20p_Trs23p_Trs31p_Trs33p_complex: YKL135C_COPII_common_ERGLA_Ypt1p_Uso1p_bug1p_Bet3p_Bet5p_Trs20p_Trs23p_Trs31p_Trs33p COPII fusion | H2O [cytoplasm] + GTP [cytoplasm] + YKL135C_COP_coated [cytoplasm] → H+ [cytoplasm] + phosphate [cytoplasm] + GDP [cytoplasm] + YKL135C [Golgi] | several | - | - | -
YKL135C_LDSV_sec_Arf1p_Sec3p_Sec5p_Sec6p_Sec8p_Sec10p_Sec15p_Exo70p_Exo84p_Sec4p_Chc1p_Clc1p_complex: YKL135C mature LDSV Arf1p Sec3p Sec5p Sec6p Sec8p Sec10p Sec15p Exo70p Exo84p Sec4p Chc1p Clc1p | H2O [cytoplasm] + GTP [cytoplasm] + YKL135C_mature [Golgi] → H+ [cytoplasm] + phosphate [cytoplasm] + GDP [cytoplasm] + YKL135C_folding [cell envelope] | several | - | - | -
YKL154W_co_translation_TC_sec_SPC_complex: YKL154W Signal peptidase | H2O [cytoplasm] + YKL154W_translocate_3 [cytoplasm] → YKL154W [endoplasmic reticulum] + YKL154W_sp [endoplasmic reticulum] | several | - | - | -
YKL154W_export_sp_to_c: YKL154W_export sp to cytosol | YKL154W_sp [endoplasmic reticulum] → YKL154W_sp [cytoplasm] | several | - | - | -
YKL154W_ERADM_sec_Sbh1p_Sss1p_Ssh1p_Cdc48p_Ubx2p_Ufd1p_Npl4p_complex | 8 Ubiquitin_for_Transfer [cytoplasm] + YKL154W_misf_G5 [endoplasmic reticulum] → 8 Ubiquitin [cytoplasm] + YKL154W_misf_G6 [cytoplasm] | several | - | - | -
YKL154W_COPII_ERGL_sec_Sec13p_Sec31p_Sec16p_Sed4p_Sec5p_Sec17p_complex: YKL154W_COPII_common_ERGLA_Sec12p_Sar1p_Sec23p_Sec24p_Erv29p COPII formation | YKL154W_COP_coated [endoplasmic reticulum] → YKL154W_COP_coated [cytoplasm] | several | - | - | -
YKL154W_COPII_ERGL_sec_Ypt1p_Uso1p_bug1p_Bet3p_Bet5p_Trs20p_Trs23p_Trs31p_Trs33p_complex: YKL154W_COPII_common_ERGLA_Ypt1p_Uso1p_bug1p_Bet3p_Bet5p_Trs20p_Trs23p_Trs31p_Trs33p COPII fusion | H2O [cytoplasm] + GTP [cytoplasm] + YKL154W_COP_coated [cytoplasm] → H+ [cytoplasm] + phosphate [cytoplasm] + GDP [cytoplasm] + YKL154W [Golgi] | several | - | - | -
YKL154W_GLER_COPI_formation_sec_Arf1p_Gea1p_Gea2p_Rer1p_Erd2p_Cop1p_Sec26p_Sec27p_Sec21p_Ret2p_Sec28p_Ret3p_complex: YKL154W mature GLER COPI formation Arf1p Gea1p Gea2p Rer1p Erd2p Cop1p Sec26p Sec27p Sec21p Ret2p Sec28p Ret3p | 2 H2O [cytoplasm] + 2 GTP [cytoplasm] + YKL154W_mature [Golgi] → 2 H+ [cytoplasm] + 2 phosphate [cytoplasm] + 2 GDP [cytoplasm] + YKL154W_mature_COPI_G1 [cytoplasm] | several | - | - | -
YKL154W_GLER_COPI_uncoating_and_fission_sec_Rer1p_Ret2p_Cop1p_Sec27p_Sec21p_Bet1p_complex: YKL154W mature GLER COPI uncoating and fission Rer1p Ret2p Cop1p Sec27p Sec21p Bet1p | YKL154W_mature_COPI_G1 [cytoplasm] → YKL154W_mature [endoplasmic reticulum] | several | - | - | -
YKL154W_GLER3_Final_demand: YKL154W_mature_GLER3_final demand | YKL154W_mature [endoplasmic reticulum] → YKL154W_folding [endoplasmic reticulum membrane] | several | - | - | -
YKR068C_Post_translation_PSTA_sec_BIP_NEFS_complex | 5 H2O [cytoplasm] + 5 ATP [cytoplasm] + YKR068C_translocate_3 [cytoplasm] → 5 H+ [cytoplasm] + 5 phosphate [cytoplasm] + 5 ADP [cytoplasm] + YKR068C [endoplasmic reticulum] | several | - | - | -
YKR068C_ERADL_sec_Sbh1p_Sss1p_Ssh1p_Cdc48p_Ubx2p_Ufd1p_Npl4p_complex: YKR068C_Survaliancecplx formation of misfoled protein_Yos9p_Hrd1p_Hrd3p | 8 Ubiquitin_for_Transfer [cytoplasm] + YKR068C_misf_G5 [endoplasmic reticulum] → 8 Ubiquitin [cytoplasm] + YKR068C_misf_G6 [cytoplasm] | several | - | - | -
YKR068C_COPII_ERGL_sec_Sec13p_Sec31p_Sec16p_Sed4p_Sec5p_Sec17p_complex: YKR068C_COPII_common_ERGLA_Sec12p_Sar1p_Sec23p_Sec24p_Erv29p COPII formation | YKR068C_COP_coated [endoplasmic reticulum] → YKR068C_COP_coated [cytoplasm] | several | - | - | -
YKR068C_COPII_ERGL_sec_Ypt1p_Uso1p_bug1p_Bet3p_Bet5p_Trs20p_Trs23p_Trs31p_Trs33p_complex: YKR068C_COPII_common_ERGLA_Ypt1p_Uso1p_bug1p_Bet3p_Bet5p_Trs20p_Trs23p_Trs31p_Trs33p COPII fusion | H2O [cytoplasm] + GTP [cytoplasm] + YKR068C_COP_coated [cytoplasm] → H+ [cytoplasm] + phosphate [cytoplasm] + GDP [cytoplasm] + YKR068C [Golgi] | several | - | - | -
YLR066W_co_translation_TC_sec_SPC_complex: YLR066W Signal peptidase | H2O [cytoplasm] + YLR066W_translocate_3 [cytoplasm] → YLR066W [endoplasmic reticulum] + YLR066W_sp [endoplasmic reticulum] | several | - | - | -
YLR066W_export_sp_to_c: YLR066W_export sp to cytosol | YLR066W_sp [endoplasmic reticulum] → YLR066W_sp [cytoplasm] | several | - | - | -
YLR066W_ERADM_sec_Sbh1p_Sss1p_Ssh1p_Cdc48p_Ubx2p_Ufd1p_Npl4p_complex: YLR066W M9 ERADM sec Sbh1p Sss1p Ssh1p Cdc48p Ubx2p Ufd1p Npl4p complex | 8 Ubiquitin_for_Transfer [cytoplasm] + YLR066W_M9_misf_G5 [endoplasmic reticulum] → 8 Ubiquitin [cytoplasm] + YLR066W_M9_misf_G6 [cytoplasm] | several | - | - | -
YLR066W_ERAD7A_sec_Dsk2p_Rad23p_Png1p_Uba1p_complex: YLR066W M9 ERAD sec Dsk2p Rad23p Png1p Uba1p complex | YLR066W_M9_misf_G6 [cytoplasm] → 4 N-acetyl-alpha-D-glucosamine 1-phosphate [cytoplasm] + 14 D-mannose [endoplasmic reticulum] + YLR066W_misfolding [cytoplasm] | several | - | - | -
YLR066W_COPII_ERGL_sec_Sec13p_Sec31p_Sec16p_Sed4p_Sec5p_Sec17p_complex: YLR066W_M8_COPII_common_ERGLA_Sec12p_Sar1p_Sec23p_Sec24p_Erv29p COPII formation | YLR066W_M8_COP_coated [endoplasmic reticulum] → YLR066W_M8_COP_coated [cytoplasm] | several | - | - | -
YLR066W_COPII_ERGL_sec_Ypt1p_Uso1p_bug1p_Bet3p_Bet5p_Trs20p_Trs23p_Trs31p_Trs33p_complex: YLR066W_M8_COPII_common_ERGLA_Ypt1p_Uso1p_bug1p_Bet3p_Bet5p_Trs20p_Trs23p_Trs31p_Trs33p COPII fusion | H2O [cytoplasm] + GTP [cytoplasm] + YLR066W_M8_COP_coated [cytoplasm] → H+ [cytoplasm] + phosphate [cytoplasm] + GDP [cytoplasm] + YLR066W_M8 [Golgi] | several | - | - | -
YLR066W_GLER_COPI_formation_sec_Arf1p_Gea1p_Gea2p_Rer1p_Erd2p_Cop1p_Sec26p_Sec27p_Sec21p_Ret2p_Sec28p_Ret3p_complex: YLR066W M8 GNG G4 mature GLER COPI formation Arf1p Gea1p Gea2p Rer1p Erd2p Cop1p Sec26p Sec27p Sec21p Ret2p Sec28p Ret3p | 2 H2O [cytoplasm] + 2 GTP [cytoplasm] + YLR066W_M8_GNG_G4_mature [Golgi] → 2 H+ [cytoplasm] + 2 phosphate [cytoplasm] + 2 GDP [cytoplasm] + YLR066W_M8_GNG_G4_mature_COPI_G1 [cytoplasm] | several | - | - | -
YLR066W_GLER_COPI_uncoating_and_fission_sec_Rer1p_Ret2p_Cop1p_Sec27p_Sec21p_Bet1p_complex: YLR066W M8 GNG G4 mature GLER COPI uncoating and fission Rer1p Ret2p Cop1p Sec27p Sec21p Bet1p | YLR066W_M8_GNG_G4_mature_COPI_G1 [cytoplasm] → YLR066W_mature [endoplasmic reticulum] | several | - | - | -
YLR066W_GLER3_Final_demand: YLR066W_M8_GNG_G4_mature_GLER3_final demand | YLR066W_mature [endoplasmic reticulum] → YLR066W_folding [endoplasmic reticulum membrane] | several | - | - | -
YLR078C_Post_translation_PSTA_sec_BIP_NEFS_complex | 6 H2O [cytoplasm] + 6 ATP [cytoplasm] + YLR078C_translocate_3 [cytoplasm] → 6 H+ [cytoplasm] + 6 phosphate [cytoplasm] + 6 ADP [cytoplasm] + YLR078C [endoplasmic reticulum] | several | - | - | -
YLR078C_ERADM_sec_Sbh1p_Sss1p_Ssh1p_Cdc48p_Ubx2p_Ufd1p_Npl4p_complex | 8 Ubiquitin_for_Transfer [cytoplasm] + YLR078C_misf_G5 [endoplasmic reticulum] → 8 Ubiquitin [cytoplasm] + YLR078C_misf_G6 [cytoplasm] | several | - | - | -
YLR078C_COPII_ERGL_sec_Sec13p_Sec31p_Sec16p_Sed4p_Sec5p_Sec17p_complex: YLR078C_COPII_common_ERGLA_Sec12p_Sar1p_Sec23p_Sec24p_Erv29p COPII formation | YLR078C_COP_coated [endoplasmic reticulum] → YLR078C_COP_coated [cytoplasm] | several | - | - | -
YLR078C_COPII_ERGL_sec_Ypt1p_Uso1p_bug1p_Bet3p_Bet5p_Trs20p_Trs23p_Trs31p_Trs33p_complex: YLR078C_COPII_common_ERGLA_Ypt1p_Uso1p_bug1p_Bet3p_Bet5p_Trs20p_Trs23p_Trs31p_Trs33p COPII fusion | H2O [cytoplasm] + GTP [cytoplasm] + YLR078C_COP_coated [cytoplasm] → H+ [cytoplasm] + phosphate [cytoplasm] + GDP [cytoplasm] + YLR078C [Golgi] | several | - | - | -
YLR078C_GLER_COPI_formation_sec_Arf1p_Gea1p_Gea2p_Rer1p_Erd2p_Cop1p_Sec26p_Sec27p_Sec21p_Ret2p_Sec28p_Ret3p_complex: YLR078C mature GLER COPI formation Arf1p Gea1p Gea2p Rer1p Erd2p Cop1p Sec26p Sec27p Sec21p Ret2p Sec28p Ret3p | 2 H2O [cytoplasm] + 2 GTP [cytoplasm] + YLR078C_mature [Golgi] → 2 H+ [cytoplasm] + 2 phosphate [cytoplasm] + 2 GDP [cytoplasm] + YLR078C_mature_COPI_G1 [cytoplasm] | several | - | - | -
YLR078C_GLER_COPI_uncoating_and_fission_sec_Rer1p_Ret2p_Cop1p_Sec27p_Sec21p_Bet1p_complex: YLR078C mature GLER COPI uncoating and fission Rer1p Ret2p Cop1p Sec27p Sec21p Bet1p | YLR078C_mature_COPI_G1 [cytoplasm] → YLR078C_mature [endoplasmic reticulum] | several | - | - | -
YLR078C_GLER3_Final_demand: YLR078C_mature_GLER3_final demand | YLR078C_mature [endoplasmic reticulum] → YLR078C_folding [endoplasmic reticulum membrane] | several | - | - | -
YLR088W_co_translation_TC_sec_SPC_complex: YLR088W Signal peptidase | H2O [cytoplasm] + YLR088W_translocate_3 [cytoplasm] → YLR088W [endoplasmic reticulum] + YLR088W_sp [endoplasmic reticulum] | several | - | - | -
YLR088W_export_sp_to_c: YLR088W_export sp to cytosol | YLR088W_sp [endoplasmic reticulum] → YLR088W_sp [cytoplasm] | several | - | - | -
YLR088W_GPIRII_sec_Bst1p_complex: YLR088W_GPI_removes the acyl chain from the inositol_Bst1p | YLR088W_GPI_G1 [endoplasmic reticulum] → palmitate [endoplasmic reticulum membrane] + YLR088W_GPI_G2 [endoplasmic reticulum] | several | - | - | -
YLR088W_ERADM_sec_Sbh1p_Sss1p_Ssh1p_Cdc48p_Ubx2p_Ufd1p_Npl4p_complex: YLR088W GPI G6 M9 ERADM sec Sbh1p Sss1p Ssh1p Cdc48p Ubx2p Ufd1p Npl4p complex | 8 Ubiquitin_for_Transfer [cytoplasm] + YLR088W_GPI_G6_M9_misf_G5 [endoplasmic reticulum] → 8 Ubiquitin [cytoplasm] + YLR088W_GPI_G6_M9_misf_G6 [cytoplasm] | several | - | - | -
YLR088W_ERAD7A_sec_Dsk2p_Rad23p_Png1p_Uba1p_complex: YLR088W GPI G6 M9 ERAD sec Dsk2p Rad23p Png1p Uba1p complex | YLR088W_GPI_G6_M9_misf_G6 [cytoplasm] → 2 N-acetyl-alpha-D-glucosamine 1-phosphate [cytoplasm] + 7 D-mannose [endoplasmic reticulum] + YLR088W_misfolding [cytoplasm] | several | - | - | -
YLR088W_COPII_ERGL_sec_Sec13p_Sec31p_Sec16p_Sed4p_Sec5p_Sec17p_complex: YLR088W_GPI_G6_M8_COPII_GPI_ERGLB_Sec13p_Sec31p_Sec16p_Sed4p_Sec5p_Sec17p COPII formation | YLR088W_GPI_G6_M8_GPI_G1_COP [endoplasmic reticulum] → YLR088W_GPI_G6_M8_GPI_G2_COP [cytoplasm] | several | - | - | -